JX_bin_9_pep (JianfengLiu1/Biohydrogen_GEMs_iMeta): genome-scale metabolic model of an organism or community that the file does not name
File JX_bin_9_pep.xml in the GitHub repository JianfengLiu1/Biohydrogen_GEMs_iMeta.

The model has 1099 reactions, 804 metabolites and 329 genes. Metabolites by compartment: cytosol 549, extracellular space 138, periplasm 117.
The model file names no subsystems; reactions are grouped by the subsystem or pathway that their identifiers have in BiGG, VMH, KEGG or MetaCyc, so a group may be only a fragment of its pathway.

Subsystems (reactions, genes):
- Exchange and demand reactions: 138, 0
- Nucleotide Salvage Pathway: 83, 23
- Transport, Inner Membrane: 73, 13
- Transport: 70, 28
- Cofactor and Prosthetic Group Biosynthesis: 65, 40
- Alternate Carbon Metabolism: 62, 44
- Glycerophospholipid metabolism: 50, 3
- Cell Envelope Biosynthesis: 31, 15
- Transport, Outer Membrane Porin: 28, 0
- Arginine and proline metabolism: 26, 16
- Transport, extracellular: 22, 8
- Purine and Pyrimidine Biosynthesis: 21, 19
- Glycolysis / Gluconeogenesis: 21, 22
- Pyrimidine metabolism: 16, 2
- Nucleotide Metabolism: 15, 3
- Inorganic Ion Transport and Metabolism: 15, 9
- Tyrosine, Tryptophan, and Phenylalanine Metabolism: 14, 13
- Amino Acid Metabolism: 13, 5
- Membrane Lipid Metabolism: 13, 5
- Reactions with no subsystem: 13, 3
- Murein Recycling: 13, 9
- Valine, leucine, and isoleucine metabolism: 12, 6
- Folate Metabolism: 11, 11
- Murein Biosynthesis: 11, 5
- Methionine Metabolism: 10, 8
- ATP-driven transport: 10, 2
- Threonine and Lysine Metabolism: 10, 7
- Histidine metabolism: 10, 9
- Pentose phosphate pathway: 10, 11
- Cysteine Metabolism: 9, 6
- Cofactor and Prosthetic Group Metabolism: 9, 6
- Glycine and Serine Metabolism: 8, 7
- Metabolite Repair: 8, 2
- Pyruvate metabolism: 7, 8
- Glutamate metabolism: 7, 4
- Butanoate metabolism: 6, 4
- Transport, Outer Membrane: 6, 2
- Citric Acid Cycle: 5, 5
- Oxidative Phosphorylation: 5, 3
- Lipid Metabolism: 5, 2
- Fructose and mannose metabolism: 5, 4
- Purine metabolism: 5, 2
- Fatty Acid Degradation: 4, 1
- Selenoamino acid metabolism: 4, 2
- Lysine biosynthesis: 4, 2
- Alanine and Aspartate Metabolism: 4, 5
- Fatty acid synthesis: 4, 4
- Secondary transporters: 4, 3
- Central Metabolism: 3, 4
- Galactose metabolism: 3, 2
- Energy Metabolism: 3, 3
- Glyoxylate and dicarboxylate metabolism: 3, 3
- Terpenoid backbone biosynthesis: 3, 2
- Transport, solvent extrusion: 3, 1
- Fatty Acid Metabolism: 3, 0
- Nitrogen metabolism: 3, 1
- Xylan Metabolism: 3, 3
- Lipids: 2, 5
- Propanoate metabolism: 2, 2
- Nucleotides: 2, 1
- Purine metabolism (De novo): 2, 2
- Methylglyoxal Metabolism: 2, 3
- Aromatic Compound degradation: 2, 0
- Starch and sucrose metabolism: 2, 5
- Folate biosynthesis: 2, 1
- Polyprenyl Metabolism: 2, 1
- Oxidoreduction of electron transfer metabolites: 2, 0
- Glycine, serine and threonine metabolism: 2, 4
- Glucan Metabolism: 2, 2
- Carbohydrate Metabolism: 2, 1
- Amino acids and related molecules: 2, 2
- Nicotinate and nicotinamide metabolism: 2, 1
- Biomass and maintenance functions: 2, 2
- Valine, leucine and isoleucine degradation: 2, 1
- Ubiquinone and other terpenoid-quinone biosynthesis: 2, 0
- TCA cycle: 2, 2
- PHAs Metabolism: 2, 0
- Aminosugar metabolism: 2, 1
- 1 2 Propanediol Catabolism: 1, 0
- Alternate Carbon: 1, 1
- Pantothenate and CoA biosynthesis: 1, 1
- Nucleotides and nucleic acids: 1, 1
- Pentose and glucuronate interconversions: 1, 1
- Aminosugars metabolism: 1, 0
- Alternate Carbon, Butanediol Metabolism: 1, 1
- IMP Biosynthesis: 1, 1
- Phenylalanine, tyrosine and tryptophan biosynthesis: 1, 1
- Alternate Carbon and Nitrogen source, D Amino acids Metabolism: 1, 0
- Iron uptake and metabolism: 1, 0
- One carbon pool by folate: 1, 2
- Amino acid metabolism: Alanine, Aspartate and Glutamate metabolism: 1, 0
- Glyoxylate Metabolism: 1, 0
- Glutathione metabolism: 1, 0
- Sulfite metabolism: 1, 0
- Fatty acid elongation: 1, 4
- Carbohydrates and related molecules: 1, 1
- Laminarine Metabolism: 1, 2
- NAD Metabolism: 1, 1
- Other: 1, 0
- Energy Production and Conversion: 1, 1
- Anaplerotic Reactions: 1, 1
- Vitamins and Cofactor Biosynthesis: 1, 1
- CoA Biosynthesis: 1, 1
- Amino acid metabolism: Proline and Arginine metabolism: 1, 0
- Transport of unknown mechanism: 1, 0
- Cell Wall/Membrane/Envelope Metabolism: 1, 1
- UREA CYCLE: 1, 0
- Stickland Reaction: 1, 1
- Channel-type facilitator: 1, 2
- Intracellular demand: 1, 0
- Glycerolipid metabolism: 1, 0
- Thiamine metabolism: 1, 0
- Pyrimidine metabolism (De novo): 1, 0

Biomass reaction Biomass reaction: 0.000223 10-Formyltetrahydrofolate + 0.513689 L-Alanine + 0.000223 S-Adenosyl-L-methionine + 0.295792 L-Arginine + 0.241055 L-Asparagine + 0.241055 L-Aspartate + 54.1248 ATP + 0.005205 Calcium + 0.005205 Chloride + 0.000576 Coenzyme A + 0.0001 Co2+ + 0.133508 CTP + 0.000709 Copper + 0.09158 L-Cysteine + 0.026166 DATP + 0.027017 DCTP + 0.027017 DGTP + 0.026166 DTTP + 0.000223 Flavin adenine dinucleotide oxidized + 0.006715 Fe2+ + 0.007808 Iron (Fe3+) + 0.26316 L-Glutamine + 0.26316 L-Glutamate + 0.612638 Glycine + 0.215096 GTP + 48.6015 H2O + 0.094738 L-Histidine + 0.290529 L-Isoleucine + 0.195193 Potassium + 0.450531 L-Leucine + 0.343161 L-Lysine + 0.153686 L-Methionine + 0.008675 Magnesium + 0.000223 5,10-Methylenetetrahydrofolate + 0.000691 Manganese + 0.0001 Menaquinol 8 + 0.001831 Nicotinamide adenine dinucleotide + 0.000447 Nicotinamide adenine dinucleotide phosphate + 0.185265 L-Phenylalanine + 0.221055 L-Proline + 0.000223 Pyridoxal 5'-phosphate + 0.000223 Riboflavin C17H20N4O6 + 0.215792 L-Serine + 0.004338 Sulfate + 0.000223 5,6,7,8-Tetrahydrofolate + 0.000223 Thiamine diphosphate + 0.253687 L-Threonine + 0.056843 L-Tryptophan + 0.137896 L-Tyrosine + 0.1 Undecaprenyl-diphospho-N-acetylmuramoyl-(N-acetylglucosamine)-L-ala-D-glu-meso-2,6-diaminopimeloyl-D-ala-D-ala + 0.144104 UTP + 0.423162 L-Valine + 0.000341 Zinc => 53.95 ADP + 53.95 H+ + 53.9457 Phosphate + 0.773903 Diphosphate